Model Exported from COBRA Toolbox (emilpaulitz/PCM): galactolipid synthesis, prokaryotic pathway
Organism: an organism or community that the file does not name
26 reactions and 4 genes.

1. monogalactosyldiacylglycerol synthase (MGDGS_h1), EC 2.4.1.46
   UDP-alpha-D-galactose [chloroplast] + [GL0201] DG(16:0/16:0) [chloroplastMembrane] -> Uridine diphosphate [chloroplast] + H+, proton [chloroplast] + [GL0501] MGDG(16:0/16:0) [chloroplastMembrane]
   Evidence: PMID 11553816

2. palmitoyl-(glycerolipid) 7-desaturase (FAD5_h1), EC 1.14.19.42
   O2, oxygen [chloroplast] + 2 H+, proton [chloroplast] + 2 Reduced ferredoxin [chloroplast] + [GL0501] MGDG(16:0/16:0) [chloroplastMembrane] -> 2 H2O, water [chloroplast] + 2 Oxidized ferredoxin [chloroplast] + [GL0501] MGDG(16:0/16:1(7Z)) [chloroplastMembrane]
   Genes: ATTsu_0_3G25050
   Evidence: PMID 15579662

3. palmitoyl-(glycerolipid) 7-desaturase (FAD5_h2), EC 1.14.19.42
   O2, oxygen [chloroplast] + 2 H+, proton [chloroplast] + 2 Reduced ferredoxin [chloroplast] + [GL0501] MGDG(16:0/16:1(7Z)) [chloroplastMembrane] -> 2 H2O, water [chloroplast] + 2 Oxidized ferredoxin [chloroplast] + [GL0501] MGDG(16:1(7Z)/16:1(7Z)) [chloroplastMembrane]
   Genes: ATTsu_0_3G25050
   Evidence: PMID 15579662

4. omega-6 fatty acid desaturase, chloroplastic (FAD6_h1), EC 1.14.19.23
   O2, oxygen [chloroplast] + 2 H+, proton [chloroplast] + 2 Reduced ferredoxin [chloroplast] + [GL0501] MGDG(16:1(7Z)/16:1(7Z)) [chloroplastMembrane] -> 2 H2O, water [chloroplast] + 2 Oxidized ferredoxin [chloroplast] + [GL0501] MGDG(16:1(7Z)/16:2(7Z,10Z)) [chloroplastMembrane]
   Genes: ATTsu_0_4G38190

5. omega-6 fatty acid desaturase, chloroplastic (FAD6_h2), EC 1.14.19.23
   O2, oxygen [chloroplast] + 2 H+, proton [chloroplast] + 2 Reduced ferredoxin [chloroplast] + [GL0501] MGDG(16:1(7Z)/16:2(7Z,10Z)) [chloroplastMembrane] -> 2 H2O, water [chloroplast] + 2 Oxidized ferredoxin [chloroplast] + [GL0501] MGDG(16:2(7Z,10Z)/16:2(7Z,10Z)) [chloroplastMembrane]
   Genes: ATTsu_0_4G38190

6. sn-2 acyl-lipid omega-3 desaturase, chloroplastic (FAD7_8_h1), EC 1.14.19.35
   O2, oxygen [chloroplast] + 2 H+, proton [chloroplast] + 2 Reduced ferredoxin [chloroplast] + [GL0501] MGDG(16:2(7Z,10Z)/16:2(7Z,10Z)) [chloroplastMembrane] -> 2 H2O, water [chloroplast] + 2 Oxidized ferredoxin [chloroplast] + [GL0501] MGDG(16:2(7Z,10Z)/16:3(7Z,10Z,13Z)) [chloroplastMembrane]
   Genes: ATTsu_0_3G20100 or ATTsu_0_5G14410
   Evidence: PMID 15545277

7. omega-6 fatty acid desaturase, chloroplastic (FAD6_h7), EC 1.14.19.23
   O2, oxygen [chloroplast] + 2 H+, proton [chloroplast] + 2 Reduced ferredoxin [chloroplast] + [GL0501] MGDG(16:0/16:1(7Z)) [chloroplastMembrane] -> 2 H2O, water [chloroplast] + 2 Oxidized ferredoxin [chloroplast] + [GL0501] MGDG(16:0/16:2(7Z,10Z)) [chloroplastMembrane]
   Genes: ATTsu_0_4G38190

8. sn-2 acyl-lipid omega-3 desaturase, chloroplastic (FAD7_8_h2), EC 1.14.19.35
   O2, oxygen [chloroplast] + 2 H+, proton [chloroplast] + 2 Reduced ferredoxin [chloroplast] + [GL0501] MGDG(16:0/16:2(7Z,10Z)) [chloroplastMembrane] -> 2 H2O, water [chloroplast] + 2 Oxidized ferredoxin [chloroplast] + [GL0501] MGDG(16:0/16:3(7Z,10Z,13Z)) [chloroplastMembrane]
   Genes: ATTsu_0_3G20100 or ATTsu_0_5G14410
   Evidence: PMID 15545277

9. palmitoyl-(glycerolipid) 7-desaturase (FAD5_h3), EC 1.14.19.42
   O2, oxygen [chloroplast] + 2 H+, proton [chloroplast] + 2 Reduced ferredoxin [chloroplast] + [GL0501] MGDG(18:1(9Z)/16:0), prokaryotic [chloroplastMembrane] -> 2 H2O, water [chloroplast] + 2 Oxidized ferredoxin [chloroplast] + [GL0501] MGDG(18:1(9Z)/16:1(7Z)), prokaryotic [chloroplastMembrane]
   Genes: ATTsu_0_3G25050
   Evidence: PMID 15579662

10. omega-6 fatty acid desaturase, chloroplastic (FAD6_h3), EC 1.14.19.23
   O2, oxygen [chloroplast] + 2 H+, proton [chloroplast] + 2 Reduced ferredoxin [chloroplast] + [GL0501] MGDG(18:1(9Z)/16:1(7Z)), prokaryotic [chloroplastMembrane] -> 2 H2O, water [chloroplast] + 2 Oxidized ferredoxin [chloroplast] + [GL0501] MGDG(18:2(9Z,12Z)/16:1(7Z)), prokaryotic [chloroplastMembrane]
   Genes: ATTsu_0_4G38190

11. omega-6 fatty acid desaturase, chloroplastic (FAD6_h5), EC 1.14.19.23
   O2, oxygen [chloroplast] + 2 H+, proton [chloroplast] + 2 Reduced ferredoxin [chloroplast] + [GL0501] MGDG(18:2(9Z,12Z)/16:1(7Z)), prokaryotic [chloroplastMembrane] -> 2 H2O, water [chloroplast] + 2 Oxidized ferredoxin [chloroplast] + [GL0501] MGDG(18:2(9Z,12Z)/16:2(7Z,10Z)), prokaryotic [chloroplastMembrane]
   Genes: ATTsu_0_4G38190

12. sn-2 acyl-lipid omega-3 desaturase, chloroplastic (FAD7_8_h3), EC 1.14.19.35
   O2, oxygen [chloroplast] + 2 H+, proton [chloroplast] + 2 Reduced ferredoxin [chloroplast] + [GL0501] MGDG(18:2(9Z,12Z)/16:2(7Z,10Z)), prokaryotic [chloroplastMembrane] -> 2 H2O, water [chloroplast] + 2 Oxidized ferredoxin [chloroplast] + [GL0501] MGDG(18:2(9Z,12Z)/16:3(7Z,10Z,13Z)), prokaryotic [chloroplastMembrane]
   Genes: ATTsu_0_3G20100 or ATTsu_0_5G14410
   Evidence: PMID 15545277

13. sn-2 acyl-lipid omega-3 desaturase, chloroplastic (FAD7_8_h5), EC 1.14.19.35
   O2, oxygen [chloroplast] + 2 H+, proton [chloroplast] + 2 Reduced ferredoxin [chloroplast] + [GL0501] MGDG(18:2(9Z,12Z)/16:3(7Z,10Z,13Z)), prokaryotic [chloroplastMembrane] -> 2 H2O, water [chloroplast] + 2 Oxidized ferredoxin [chloroplast] + [GL0501] MGDG(18:3(9Z,12Z,15Z)/16:3(7Z,10Z,13Z)), prokaryotic [chloroplastMembrane]
   Genes: ATTsu_0_3G20100 or ATTsu_0_5G14410
   Evidence: PMID 15545277

14. sn-2 acyl-lipid omega-3 desaturase, chloroplastic (FAD7_8_h4), EC 1.14.19.35
   O2, oxygen [chloroplast] + 2 H+, proton [chloroplast] + 2 Reduced ferredoxin [chloroplast] + [GL0501] MGDG(18:2(9Z,12Z)/16:2(7Z,10Z)), prokaryotic [chloroplastMembrane] -> 2 H2O, water [chloroplast] + 2 Oxidized ferredoxin [chloroplast] + [GL0501] MGDG(18:3(9Z,12Z,15Z)/16:2(7Z,10Z)), prokaryotic [chloroplastMembrane]
   Genes: ATTsu_0_3G20100 or ATTsu_0_5G14410
   Evidence: PMID 15545277

15. sn-2 acyl-lipid omega-3 desaturase, chloroplastic (FAD7_8_h6), EC 1.14.19.35
   O2, oxygen [chloroplast] + 2 H+, proton [chloroplast] + 2 Reduced ferredoxin [chloroplast] + [GL0501] MGDG(18:3(9Z,12Z,15Z)/16:2(7Z,10Z)), prokaryotic [chloroplastMembrane] -> 2 H2O, water [chloroplast] + 2 Oxidized ferredoxin [chloroplast] + [GL0501] MGDG(18:3(9Z,12Z,15Z)/16:3(7Z,10Z,13Z)), prokaryotic [chloroplastMembrane]
   Genes: ATTsu_0_3G20100 or ATTsu_0_5G14410
   Evidence: PMID 15545277

16. omega-6 fatty acid desaturase, chloroplastic (FAD6_h4), EC 1.14.19.23
   O2, oxygen [chloroplast] + 2 H+, proton [chloroplast] + 2 Reduced ferredoxin [chloroplast] + [GL0501] MGDG(18:1(9Z)/16:1(7Z)), prokaryotic [chloroplastMembrane] -> 2 H2O, water [chloroplast] + 2 Oxidized ferredoxin [chloroplast] + [GL0501] MGDG(18:1(9Z)/16:2(7Z,10Z)), prokaryotic [chloroplastMembrane]
   Genes: ATTsu_0_4G38190

17. omega-6 fatty acid desaturase, chloroplastic (FAD6_h6), EC 1.14.19.23
   O2, oxygen [chloroplast] + 2 H+, proton [chloroplast] + 2 Reduced ferredoxin [chloroplast] + [GL0501] MGDG(18:1(9Z)/16:2(7Z,10Z)), prokaryotic [chloroplastMembrane] -> 2 H2O, water [chloroplast] + 2 Oxidized ferredoxin [chloroplast] + [GL0501] MGDG(18:2(9Z,12Z)/16:2(7Z,10Z)), prokaryotic [chloroplastMembrane]
   Genes: ATTsu_0_4G38190

18. omega-6 fatty acid desaturase, chloroplastic (FAD6_h10), EC 1.14.19.23
   O2, oxygen [chloroplast] + 2 H+, proton [chloroplast] + 2 Reduced ferredoxin [chloroplast] + [GL0501] DGDG(18:1(9Z)/16:0), prokaryotic [chloroplastMembrane] -> 2 H2O, water [chloroplast] + 2 Oxidized ferredoxin [chloroplast] + [GL0501] DGDG(18:2(9Z,12Z)/16:0), prokaryotic [chloroplastMembrane]
   Genes: ATTsu_0_4G38190

19. sn-2 acyl-lipid omega-3 desaturase, chloroplastic (FAD7_8_h8), EC 1.14.19.35
   O2, oxygen [chloroplast] + 2 H+, proton [chloroplast] + 2 Reduced ferredoxin [chloroplast] + [GL0501] DGDG(18:2(9Z,12Z)/16:0), prokaryotic [chloroplastMembrane] -> 2 H2O, water [chloroplast] + 2 Oxidized ferredoxin [chloroplast] + [GL0501] DGDG(18:3(9Z,12Z,15Z)/16:0), prokaryotic [chloroplastMembrane]
   Genes: ATTsu_0_3G20100 or ATTsu_0_5G14410
   Evidence: PMID 15545277

20. omega-6 fatty acid desaturase, chloroplastic (FAD6_h11), EC 1.14.19.23
   O2, oxygen [chloroplast] + 2 H+, proton [chloroplast] + 2 Reduced ferredoxin [chloroplast] + [GL0501] DGDG(18:1(9Z)/16:2(7Z,10Z)), prokaryotic [chloroplastMembrane] -> 2 H2O, water [chloroplast] + 2 Oxidized ferredoxin [chloroplast] + [GL0501] DGDG(18:2(9Z,12Z)/16:2(7Z,10Z)), prokaryotic [chloroplastMembrane]
   Genes: ATTsu_0_4G38190

21. sn-2 acyl-lipid omega-3 desaturase, chloroplastic (FAD7_8_h9), EC 1.14.19.35
   O2, oxygen [chloroplast] + 2 H+, proton [chloroplast] + 2 Reduced ferredoxin [chloroplast] + [GL0501] DGDG(18:2(9Z,12Z)/16:2(7Z,10Z)), prokaryotic [chloroplastMembrane] -> 2 H2O, water [chloroplast] + 2 Oxidized ferredoxin [chloroplast] + [GL0501] DGDG(18:3(9Z,12Z,15Z)/16:2(7Z,10Z)), prokaryotic [chloroplastMembrane]
   Genes: ATTsu_0_3G20100 or ATTsu_0_5G14410
   Evidence: PMID 15545277

22. omega-6 fatty acid desaturase, chloroplastic (FAD6_h8), EC 1.14.19.23
   O2, oxygen [chloroplast] + 2 H+, proton [chloroplast] + 2 Reduced ferredoxin [chloroplast] + [GL0501] DGDG(16:1(7Z)/16:1(7Z)) [chloroplastMembrane] -> 2 H2O, water [chloroplast] + 2 Oxidized ferredoxin [chloroplast] + [GL0501] DGDG(16:1(7Z)_16:2(7Z,10Z)) [chloroplastMembrane]
   Genes: ATTsu_0_4G38190

23. omega-6 fatty acid desaturase, chloroplastic (FAD6_h9), EC 1.14.19.23
   O2, oxygen [chloroplast] + 2 H+, proton [chloroplast] + 2 Reduced ferredoxin [chloroplast] + [GL0501] DGDG(16:1(7Z)_16:2(7Z,10Z)) [chloroplastMembrane] -> 2 H2O, water [chloroplast] + 2 Oxidized ferredoxin [chloroplast] + [GL0501] DGDG(16:2(7Z,10Z)/16:2(7Z,10Z)) [chloroplastMembrane]
   Genes: ATTsu_0_4G38190

24. sn-2 acyl-lipid omega-3 desaturase, chloroplastic (FAD7_8_h7), EC 1.14.19.35
   O2, oxygen [chloroplast] + 2 H+, proton [chloroplast] + 2 Reduced ferredoxin [chloroplast] + [GL0501] DGDG(16:2(7Z,10Z)/16:2(7Z,10Z)) [chloroplastMembrane] -> 2 H2O, water [chloroplast] + 2 Oxidized ferredoxin [chloroplast] + [GL0501] DGDG(16:2(7Z,10Z)/16:3(7Z,10Z,13Z)) [chloroplastMembrane]
   Genes: ATTsu_0_3G20100 or ATTsu_0_5G14410
   Evidence: PMID 15545277

25. sn-2 acyl-lipid omega-3 desaturase, chloroplastic (FAD7_8_h10), EC 1.14.19.35
   O2, oxygen [chloroplast] + 2 H+, proton [chloroplast] + 2 Reduced ferredoxin [chloroplast] + [GL0501] DGDG(18:2(9Z,12Z)/16:3(7Z,10Z,13Z)), prokaryotic [chloroplastMembrane] -> 2 H2O, water [chloroplast] + 2 Oxidized ferredoxin [chloroplast] + [GL0501] DGDG(18:3(9Z,12Z,15Z)/16:3(7Z,10Z,13Z)), prokaryotic [chloroplastMembrane]
   Genes: ATTsu_0_3G20100 or ATTsu_0_5G14410
   Evidence: PMID 15545277

26. monogalactosyldiacylglycerol synthase (MGDGS_h2), EC 2.4.1.46
   UDP-alpha-D-galactose [chloroplast] + [GL0201] DG(18:1(9Z)/16:0), prokaryotic [chloroplastMembrane] -> Uridine diphosphate [chloroplast] + H+, proton [chloroplast] + [GL0501] MGDG(18:1(9Z)/16:0), prokaryotic [chloroplastMembrane]
   Evidence: PMID 11553816

Genes: ATTsu_0_3G25050, ATTsu_0_4G38190, ATTsu_0_3G20100, ATTsu_0_5G14410